One subsystem of EMBL GEMs Aeromonas hydrophila subsp hydrophila ATCC 7966, a genome-scale metabolic model of Aeromonas hydrophila subsp hydrophila ATCC 7966: 43 reactions and 15 genes.
The model file names no subsystems; reactions are grouped by the subsystem or pathway that their identifiers have in BiGG, VMH, KEGG or MetaCyc, so a group may be only a fragment of its pathway.

- 1,4-alpha-D-glucan [extracellular space] => 1,4-alpha-D-glucan [periplasm]. 1,4-alpha-D-glucan transport via diffusion (extracellular to periplasm) irreversible (EC 2.4.1.161), encoded by YP_855707.1.
- 3,4-Dihydroxybenzoate [extracellular space] <=> 3,4-Dihydroxybenzoate [periplasm]. 3,4DHBZt2, encoded by YP_858566.1.
- 3-Oxoadipate [extracellular space] <=> 3-Oxoadipate [periplasm]. 3OXOADPt LPAREN ex RPAREN, no gene assigned.
- 4-Hydroxybenzoate [extracellular space] <=> 4-Hydroxybenzoate [periplasm]. 4-Hydroxybenzoate transport (extracellular), encoded by YP_854667.1 or YP_856420.1.
- Adenosine [extracellular space] <=> Adenosine [periplasm]. Adenosine transport via diffusion (extracellular to periplasm), encoded by YP_855671.1.
- Arsenate [extracellular space] <=> Arsenate [periplasm]. Arsenate transporter (extracellular to periplasm), encoded by YP_854667.1 or YP_856420.1.
- Butanol [extracellular space] <=> Butanol [periplasm]. Butanol transport via diffusion (extracellular to periplasm), encoded by YP_854667.1 or YP_856420.1.
- Benzoate [extracellular space] <=> Benzoate [periplasm]. Benzoate transport via diffusion (extracellular to periplasm), encoded by YP_854667.1 or YP_856420.1.
- Chloramphenicol [periplasm] + H+ [periplasm] => H+ [cytosol] + Chloramphenicol [extracellular space]. Chloramphenicol transport via TolC system, encoded by (YP_854551.1 and YP_857414.1 and YP_858214.1) or (YP_857414.1 and YP_857415.1 and YP_858214.1).
- Chromate [extracellular space] <=> Chromate [periplasm]. Cromate transport via diffusion (extracellular to periplasm), encoded by YP_854667.1 or YP_856420.1.
- Deoxyadenosine [extracellular space] <=> Deoxyadenosine [periplasm]. Deoxyadenosine transport via diffusion (extracellular to periplasm), encoded by YP_855671.1.
- Deoxycytidine [extracellular space] <=> Deoxycytidine [periplasm]. Deoxycytidine transport via diffusion (extracellular to periplasm), encoded by YP_855671.1.
- Dodecanoate (n-C12:0) [extracellular space] => Dodecanoate (n-C12:0) [periplasm]. Fatty acid (dodecanoate) transport via facilitated irreversible diffusion (extracellular to periplasm), encoded by YP_856669.1.
- Doxorubicin [periplasm] + H+ [periplasm] => H+ [cytosol] + Doxorubicin [extracellular space]. Doxorubicin transport via TolC system, encoded by (YP_854551.1 and YP_857414.1 and YP_858214.1) or (YP_857414.1 and YP_857415.1 and YP_858214.1).
- Deoxyuridine [extracellular space] <=> Deoxyuridine [periplasm]. Deoxyuridine transport via diffusion (extracellular to periplasm), encoded by YP_855671.1.
- H+ [periplasm] + Ferrioxamine-G-fe [extracellular space] => H+ [cytosol] + Ferrioxamine-G-fe [periplasm]. Ferrioxamine G fe transport via ton system extermal, no gene assigned.
- Fusidic acid [periplasm] + H+ [periplasm] => H+ [cytosol] + Fusidic acid [extracellular space]. Fusidic acid transport via TolC system, encoded by (YP_854551.1 and YP_857414.1 and YP_858214.1) or (YP_857414.1 and YP_857415.1 and YP_858214.1).
- Guanine [extracellular space] <=> Guanine [periplasm]. Guanine transport via diffusion (extracellular to periplasm), encoded by YP_854667.1 or YP_855671.1 or YP_856420.1.
- Hexadecanoate (n-C16:0) [extracellular space] => Hexadecanoate (n-C16:0) [periplasm]. Hexadecanoate transport via facilitated irreversible diffusion (extracellular to periplasm), encoded by YP_856669.1.
- Hexadecenoate (n-C16:1) [extracellular space] => Hexadecenoate (n-C16:1) [periplasm]. Hexadecenoate transport via facilitated irreversible diffusion (extracellular to periplasm), encoded by YP_856669.1.
- 4-Hydroxyphenylacetate [extracellular space] <=> 4-Hydroxyphenylacetate [periplasm]. 4-hydroxyphenylacetate transport via diffusion (extracellular to periplasm), encoded by YP_854940.1 or YP_854996.1 or YP_855321.1 or YP_855390.1 or YP_855396.1.
- Isobutyrate [extracellular space] <=> Isobutyrate [periplasm]. Isobutyrate transport via diffusion (extracellular to periplasm), encoded by YP_854667.1 or YP_856420.1.
- Inosine [extracellular space] <=> Inosine [periplasm]. Inosine transport via diffusion (extracellular to periplasm), encoded by YP_855671.1.
- Maltohexaose [extracellular space] => Maltohexaose [periplasm]. Maltohexaose transport via diffusion (extracellular to periplasm) irreversible, encoded by YP_855707.1.
- Maltopentaose [extracellular space] => Maltopentaose [periplasm]. MaltopentaoseMaltotriose transport via diffusion (extracellular to periplasm) irreversible, encoded by YP_855707.1.
- Maltose [extracellular space] => Maltose [periplasm]. MaltoseMaltotriose transport via diffusion (extracellular to periplasm) irreversible, encoded by YP_855707.1.
- Maltotriose [extracellular space] => Maltotriose [periplasm]. Maltotriose transport via diffusion (extracellular to periplasm) irreversible, encoded by YP_855707.1.
- Maltotetraose [extracellular space] => Maltotetraose [periplasm]. MaltotetraoseMaltotriose transport via diffusion (extracellular to periplasm) irreversible, encoded by YP_855707.1.
- H+ [periplasm] + Minocycline [periplasm] => H+ [cytosol] + Minocycline [extracellular space]. Minocycline transport via TolC system, encoded by (YP_854551.1 and YP_857414.1 and YP_858214.1) or (YP_857414.1 and YP_857415.1 and YP_858214.1).
- Nitrogen [extracellular space] <=> Nitrogen [periplasm]. Nitrogen exchange, diffusion (extra-organism to periplasm), encoded by YP_854667.1 or YP_856420.1.
- Octadecanoate (n-C18:0) [extracellular space] => Octadecanoate (n-C18:0) [periplasm]. Octadecanoate transport via facilitated irreversible diffusion (extracellular to periplasm), encoded by YP_856669.1.
- Octadecenoate (n-C18:1) [extracellular space] => Octadecenoate (n-C18:1) [periplasm]. Octadecenoate (n-C18:1) transport via facilitated irreversible diffusion (extracellular to periplasm), encoded by YP_856669.1.
- Oxalate [extracellular space] <=> Oxalate [periplasm]. Oxalate:Formate antiporter (extracellular to periplasm), encoded by YP_854667.1 or YP_856420.1.
- H+ [periplasm] + Salmochelin-S4-Fe-III [extracellular space] => H+ [cytosol] + Salmochelin-S4-Fe-III [periplasm]. Salmochelin S4 Fe III transport via ton system extracellular, no gene assigned.
- Toluene [extracellular space] <=> Toluene [periplasm]. Toluene  outer membrane porin transport, encoded by YP_854667.1 or YP_856420.1.
- Tetradecanoate (n-C14:0) [extracellular space] => Tetradecanoate (n-C14:0) [periplasm]. Tetradecanoate transport via facilitated irreversible diffusion (extracellular to periplasm), encoded by YP_856669.1.
- Tetradecenoate (n-C14:1) [extracellular space] => Tetradecenoate (n-C14:1) [periplasm]. Tetradecenoate transport via facilitated irreversible diffusion (extracellular to periplasm), encoded by YP_856669.1.
- H+ [periplasm] + Tetracycline [periplasm] => H+ [cytosol] + Tetracycline [extracellular space]. Tetracycline transport via TolC system, encoded by (YP_854551.1 and YP_857414.1 and YP_858214.1) or (YP_857414.1 and YP_857415.1 and YP_858214.1).
- Uridine [extracellular space] <=> Uridine [periplasm]. Uridine transport via diffusion (extracellular to periplasm), encoded by YP_855671.1.
- Novobiocin [extracellular space] <=> Novobiocin [periplasm]. Novobiocin transport via diffusion (extracellular to periplasm), spontaneous (no gene).
- H+ [periplasm] + Novobiocin [periplasm] => H+ [cytosol] + Novobiocin [extracellular space]. Novobiocin transport via TolC system, encoded by (YP_854551.1 and YP_857414.1 and YP_858214.1) or (YP_857414.1 and YP_857415.1 and YP_858214.1).
- Rifampin [extracellular space] <=> Rifampin [periplasm]. Rifampin transport via diffusion (extracellular to periplasm), spontaneous (no gene).
- H+ [periplasm] + Rifampin [periplasm] => H+ [cytosol] + Rifampin [extracellular space]. Rifampin transport via TolC system, encoded by (YP_854551.1 and YP_857414.1 and YP_858214.1) or (YP_857414.1 and YP_857415.1 and YP_858214.1).

Subsystem: Transport, Outer Membrane